One subsystem of Staphylococcus aureus subsp. aureus JH9 SEED model (ModelSEED/ProjectNotebooks), a genome-scale metabolic model of Staphylococcus aureus subsp. aureus JH9: 7 reactions and 7 genes.

1. N6-Acetyl-LL-2,6-diaminoheptanedioate amidohydrolase, EC 3.5.1.47
   H2O + N-acetyl-LL-2,6-diaminopimelate ⇌ Acetate + LL-2,6-Diaminopimelate  (cytosol)
   Genes: peg.475

2. LL-2,6-Diaminoheptanedioate 2-epimerase, EC 5.1.1.7
   LL-2,6-Diaminopimelate ⇌ meso-2,6-Diaminopimelate  (cytosol)
   Genes: peg.420

3. meso-2,6-Diaminoheptanedioate carboxy-lyase, EC 4.1.1.20
   H+ + meso-2,6-Diaminopimelate → CO2 + L-Lysine  (cytosol)
   Genes: peg.421

4. L-Aspartate-4-semialdehyde hydro-lyase (adding pyruvate and, EC 4.2.1.52
   Pyruvate + L-Aspartate4-semialdehyde → 2 H2O + H+ + Dihydrodipicolinate  (cytosol)
   Genes: peg.472

5. 2,3,4,5-Tetrahydrodipicolinate:NADP+ oxidoreductase, EC 1.3.1.26
   NADP + tetrahydrodipicolinate ⇌ NADPH + H+ + Dihydrodipicolinate  (cytosol)
   Genes: peg.473

6. Acetyl-CoA:L-2,3,4,5-tetrahydrodipicolinate N2-acetyltransferase, EC 2.3.1.89
   H2O + Acetyl-CoA + tetrahydrodipicolinate ⇌ CoA + L-2-Acetamido-6-oxopimelate  (cytosol)
   Genes: peg.474

7. Acetyl-L,L-diaminopimelate aminotransferase, EC 2.6.1.-
   2-Oxoglutarate + N-acetyl-LL-2,6-diaminopimelate ⇌ L-Glutamate + L-2-Acetamido-6-oxopimelate  (cytosol)
   Genes: peg.2351

Subsystem: Lysine Biosynthesis DAP Pathway